Path2Models BMID000000141998: Exchange and demand reactions
Organism: Drosophila melanogaster
2 reactions.

Boundary reactions, intracellular, both ways: ATP binding:; voltage-gated sodium channel activity//calcium ion binding:.